indole glucosinolate activation (herbivore attack) in an organism or community that the file does not name
Subsystem of metaCycRxns (SysBioChalmers/RAVEN), a genome-scale metabolic model of an organism or community that the file does not name. It holds 13 reactions.

- Glucobrassicin + H2O => (indol-3-yl)-N-(sulfonatooxy)methanimidothioate + D-Glucose + H+. RXN-1444 (EC 3.2.1.147), no gene assigned.
- (indol-3-yl)-N-(sulfonatooxy)methanimidothioate => S + 3-Indoleacetonitrile + Sulfate. RXNQT-4351, no gene assigned. PMID 18346197.
- 3-Indoleacetonitrile + 2 H2O => NH3 + Indoleacetate. 3-Indoleacetonitrile aminohydrolase (EC 3.5.5.1), no gene assigned.
- Indoleacetate => 1H-indole-3-carboxylate. RXN-12206, no gene assigned.
- (indol-3-yl)-N-(sulfonatooxy)methanimidothioate => indol-3-ylmethylisothiocyanate + Sulfate. RXNQT-4350, no gene assigned. PMID 18346197.
- indol-3-ylmethylisothiocyanate => indole-3-carbinonium ion + N#C-S(-). RXN-18230, no gene assigned. PMID 18346197.
- L-Ascorbate + indole-3-carbinonium ion => ascorbigen. RXNQT-4358, no gene assigned. PMID 18346197.
- indole-3-carbinonium ion + H2O => 1H-(indol-3-yl)methanol + H+. RXNQT-4352, no gene assigned. PMID 18346197.
- 1H-(indol-3-yl)methanol + L-Cysteine => indol-3-ylmethyl-L-cysteine + H2O. RXNQT-4357, no gene assigned. PMID 18346197.
- 1H-(indol-3-yl)methanol + GSH => indol-3-ylmethyl-glutathione + H2O. RXNQT-4356, no gene assigned. PMID 18346197.
- an oxidized electron carrier + 1H-(indol-3-yl)methanol => A(H2) + Indole-3-carbaldehyde. RXNQT-4355, no gene assigned. PMID 18346197.
- Indole-3-carbaldehyde => 1H-indole-3-carboxylate. RXN-12205, no gene assigned.
- 2 1H-(indol-3-yl)methanol => 3,3'-di(indol-3-yl)methane + Formaldehyde + H2O. RXNQT-4353, no gene assigned.